One subsystem of AGORA2 Enterococcus faecalis TX0027, a genome-scale metabolic model of Enterococcus faecalis TX0027, version 2.01: 17 reactions and 19 genes.

1. S-Adenosyl-L-methionine:zymosterol C-methyltransferase
   S-Adenosyl-L-methionine + zymosterol <=> S-Adenosyl-L-homocysteine + Fecosterol + H+  (cytosol)
   Genes: WP_002398298.1 or HMPREF9501_RS05110

2. S-Adenosyl-L-methionine: Cycloartenol Methyltransferase
   S-Adenosyl-L-methionine + Cycloartenol <=> 24-Methylenecycloartanol + S-Adenosyl-L-homocysteine + H+  (cytosol)
   Genes: WP_002398298.1 or HMPREF9501_RS05110

3. S-Adenosyl-L-methionine:5,7,4-trihydroxyflavone 4-O-methyltransferase
   S-Adenosyl-L-methionine + Apigenin <=> Acacetin + S-Adenosyl-L-homocysteine + H+  (cytosol)
   Genes: WP_002391607.1 or HMPREF9501_RS09625

4. Deoxylimonate A-ring-lactonohydrolase
   Deoxylimonate + H2O <=> Deoxylimononic acid D-ring-lactone + H+  (cytosol)
   Genes: HMPREF9501_RS07455

5. hydroxycinnamoyl-CoA:anthocyanidin 3,5-diglucoside 5-O-glucoside-6-O-hydroxycinnamoyltransferase
   Caffeoyl-CoA + Pelargonidin 3,5-di-beta-D-glucoside <=> CoA + H+ + Pelargonidin 3-glucoside 5-caffeoylglucoside  (cytosol)
   Genes: HMPREF9501_RS07655

6. hydroxycinnamoyl-CoA:anthocyanidin 3,5-diglucoside 5-O-glucoside-6-O-hydroxycinnamoyltransferase
   Caffeoyl-CoA + Delphinidin 3,5-diglucoside <=> CoA + Delphinidin 3-glucoside 5-caffoyl-glucoside + H+  (cytosol)
   Genes: HMPREF9501_RS07655

7. hydroxycinnamoyl-CoA:anthocyanidin 3,5-diglucoside 5-O-glucoside-6-O-hydroxycinnamoyltransferase
   4-coumaroyl-CoA(4-) + Pelargonidin 3,5-di-beta-D-glucoside <=> Pelargonidin 3-O-beta-D-glucoside 5-O-(6-coumaroyl-beta-D-glucoside) + CoA  (cytosol)
   Genes: HMPREF9501_RS07655

8. hydroxycinnamoyl-CoA:anthocyanidin 3,5-diglucoside 5-O-glucoside-6-O-hydroxycinnamoyltransferase
   4-coumaroyl-CoA(4-) + Delphinidin 3,5-diglucoside <=> Delphinidin 3-O-beta-D-glucoside 5-O-(6-coumaroyl-beta-D-glucoside) + CoA  (cytosol)
   Genes: HMPREF9501_RS07655

9. hydroxycinnamoyl-CoA:anthocyanidin 3,5-diglucoside 5-O-glucoside-6-O-hydroxycinnamoyltransferase
   Caffeoyl-CoA + Cyanin <=> Cyanidin 3-glucoside 5-caffeoylglucoside + CoA + H+  (cytosol)
   Genes: HMPREF9501_RS07655

10. hydroxycinnamoyl-CoA:anthocyanidin 3,5-diglucoside 5-O-glucoside-6-O-hydroxycinnamoyltransferase
   4-coumaroyl-CoA(4-) + Cyanin <=> Cyanidin 3-O-beta-D-glucoside 5-O-(6-coumaroyl-beta-D-glucoside) + CoA  (cytosol)
   Genes: HMPREF9501_RS07655

11. (R)-mandelate:NAD+ 2-oxidoreductase
   NAD+ + (R)-Mandelate <=> Benzoylformate + H+ + NADH  (cytosol)
   Genes: WP_002399334.1 or HMPREF9501_RS14425

12. (R)-(+)-Citronellal:NAD+ Oxidoreductase
   H2O + NAD+ + (R)-(+)-Citronellal <=> Citronellate + 2 H+ + NADH  (cytosol)
   Genes: WP_002399334.1 or HMPREF9501_RS14425

13. (S)-(-)-Citronellal:NAD+ Oxidoreductase
   H2O + NAD+ + (S)-3,7-Dimethyloct-6-enal <=> Citronellate + 2 H+ + NADH  (cytosol)
   Genes: WP_002399334.1 or HMPREF9501_RS14425

14. thiomorpholine-3-carboxylate:NADP+ 5,6-oxidoreductase
   NADP+ + Thiomorpholine 3-carboxylate <=> 3,4-Dehydrothiomorpholine-3-carboxylate + H+ + NADPH  (cytosol)
   Genes: WP_002365529.1 or WP_002365723.1

15. thiomorpholine-3-carboxylate:NAD+ 5,6-oxidoreductase
   NAD+ + Thiomorpholine 3-carboxylate <=> 3,4-Dehydrothiomorpholine-3-carboxylate + H+ + NADH  (cytosol)
   Genes: WP_002365529.1 or WP_002365723.1

16. violaxanthin-neoxanthin isomerase (epoxide-opening)
   Violaxanthin <=> Neoxanthin  (cytosol)
   Genes: WP_002364999.1 or HMPREF9501_RS0103335 or WP_002365042.1 or WP_002334632.1 or WP_002365235.1 or WP_002364444.1 or WP_002359138.1 or HMPREF9501_RS11630 or WP_002365245.1

17. violaxanthin-neoxanthin isomerase (epoxide-opening)
   9-cis-Neoxanthin <=> 9-cis-Violaxanthin  (cytosol)
   Genes: WP_002364444.1 or WP_002365235.1 or HMPREF9501_RS11630 or WP_002359138.1 or WP_002365245.1 or WP_002364999.1 or WP_002365042.1 or HMPREF9501_RS0103335 or WP_002334632.1

Subsystem: Flavonoid, isoflavonoid, and polyphenol metabolism